Cardiolipin Biosynthesis CL(18:2(9Z,12Z)/20:2(11Z,14Z)/20:5(5Z,8Z,11Z,14Z,17Z)/20:4(5Z,8Z,11Z,14Z)) (SMP0658025)

Organism: Rattus norvegicus
Category: Metabolite Pathway / Metabolic

Summary:
Cardiolipin (CL) is an important component of the inner mitochondrial membrane where it constitutes about 20% of the total lipid composition. It is essential for the optimal function of numerous enzymes that are involved in mitochondrial energy metabolism (Wikipedia). Cardiolipin biosynthesis occurs mainly in the mitochondria, but there also exists an alternative synthesis route for CDP-diacylglycerol that takes place in the endoplasmic reticulum. This second route may supplement this pathway. All membrane-localized enzymes are coloured dark green in the image. First, dihydroxyacetone phosphate (or glycerone phosphate) from glycolysis is used by the cytosolic enzyme glycerol-3-phosphate dehydrogenase [NAD(+)] to synthesize sn-glycerol 3-phosphate. Second, the mitochondrial outer membrane enzyme glycerol-3-phosphate acyltransferase esterifies an acyl-group to the sn-1 position of sn-glycerol 3-phosphate to form 1-acyl-sn-glycerol 3-phosphate (lysophosphatidic acid or LPA). Third, the enzyme 1-acyl-sn-glycerol-3-phosphate acyltransferase converts LPA into phosphatidic acid (PA or 1,2-diacyl-sn-glycerol 3-phosphate) by esterifying an acyl-group to the sn-2 position of the glycerol backbone. PA is then transferred to the inner mitochondrial membrane to continue cardiolipin synthesis. Fourth, magnesium-dependent phosphatidate cytidylyltransferase catalyzes the conversion of PA into CDP-diacylglycerol. Fifth, CDP-diacylglycerol--glycerol-3-phosphate 3-phosphatidyltransferase synthesizes phosphatidylglycerophosphate (PGP). Sixth, phosphatidylglycerophosphatase and protein-tyrosine phosphatase dephosphorylates PGP to form phosphatidylglycerol (PG). Last, cardiolipin synthase catalyzes the synthesis of cardiolipin by transferring a phosphatidyl group from a second CDP-diacylglycerol to PG. It requires a divalent metal cation cofactor.

References:
PMID 15057822, PMID 22673903, PMID 15489334, PMID 15632090